A KEGG organism pathway
Organism: Bacillus amyloliquefaciens TA208 (Prokaryotes > Bacteria > Bacilli > Bacillus)
Derived from the reference map by orthology, which does not show that the pathway is active here.

[Reaction sequence 1 (genes listed for only part of it)]
(1) Pyruvate => (R)-2-Methylmalate. Reaction R07399. No gene is listed for this step.
(2) (R)-2-Methylmalate <=> 2-Methylmaleate. (R)-2-Methylmalate <=> 2-Methylmaleate + H2O (R03896, EC 4.2.1.35). Catalysed by 3-isopropylmalate/(R)-2-methylmalate dehydratase large subunit: leuC (BAMTA208_13875); 3-isopropylmalate/(R)-2-methylmalate dehydratase small subunit: leuD (BAMTA208_13870).
(3) 2-Methylmaleate <=> D-erythro-3-Methylmalate. 2-Methylmaleate + H2O <=> D-erythro-3-Methylmalate (R03898, EC 4.2.1.35). Catalysed by 3-isopropylmalate/(R)-2-methylmalate dehydratase large subunit: leuC; 3-isopropylmalate/(R)-2-methylmalate dehydratase small subunit: leuD.
(4) D-erythro-3-Methylmalate <=> 2-Oxobutanoate. 2-Oxobutanoate + CO2 + NADH + H+ <=> D-erythro-3-Methylmalate + NAD+ (R00994, EC 1.1.1.85). Catalysed by 3-isopropylmalate dehydrogenase: leuB (BAMTA208_13880).

[Further reactions]
  Pyruvate => (S)-2-Acetolactate. (S)-2-Acetolactate + CO2 <=> 2 Pyruvate (R00226, EC 2.2.1.6). Catalysed by acetolactate synthase I/II/III large subunit: alsS (BAMTA208_18240), ilvB (BAMTA208_13900); acetolactate synthase I/III small subunit: ilvH (BAMTA208_13895).
  (S)-2-Acetolactate => (R)-Acetoin. (S)-2-Acetolactate <=> (R)-Acetoin + CO2 (R02948, EC 4.1.1.5). Catalysed by acetolactate decarboxylase: alsD (BAMTA208_18235).
  Itaconate <=> Itaconyl-CoA. ATP + Itaconate + CoA <=> ADP + Orthophosphate + Itaconyl-CoA (R02404, EC 6.2.1.5). Catalysed by succinyl-CoA synthetase alpha subunit: sucD (BAMTA208_09100); succinyl-CoA synthetase beta subunit: sucC (BAMTA208_09105).

This pathway is C5-Branched dibasic acid metabolism - Bacillus amyloliquefaciens TA208.
KEGG pathway baz00660
Class: Metabolism > Carbohydrate metabolism
